SRR9275157.asm1 (Gibbons-Lab/2021_microbiome_course_data): Transport, Outer Membrane Porin
Organism: an organism or community that the file does not name
109 reactions and 5 genes.
The model file names no subsystems; reactions are grouped by the subsystem or pathway that their identifiers have in BiGG, VMH, KEGG or MetaCyc, so a group may be only a fragment of its pathway.

1. 3AMP transport via diffusion (extracellular to periplasm)
   3 AMP [extracellular space] <=> 3 AMP [periplasm]
   MetaNetX MNXR94857

2. 3CMP transport via diffusion (extracellular to periplasm)
   3 CMP [extracellular space] <=> 3 CMP [periplasm]
   MetaNetX MNXR94861

3. LalaDgluMdap (tripeptide) transport via diffusion (extracellular to periplasm)
   L-alanine-D-glutamate-meso-2,6-diaminoheptanedioate [extracellular space] <=> L-alanine-D-glutamate-meso-2,6-diaminoheptanedioate [periplasm]
   MetaNetX MNXR94971

4. N-Acetyl-D-glucosamine transport via diffusion (extracellular to periplasm)
   N-Acetyl-D-glucosamine [extracellular space] <=> N-Acetyl-D-glucosamine [periplasm]
   MetaNetX MNXR95252

5. Acetate transport via diffusion (extracellular to periplasm)
   Acetate [extracellular space] <=> Acetate [periplasm]
   Genes: k141_175_1 or k141_62_99
   Rhea 27814, 27815; MetaNetX MNXR95431

6. Adenine transport via diffusion (extracellular to periplasm)
   Adenine [extracellular space] <=> Adenine [periplasm]
   MetaNetX MNXR95445

7. AEP transport via diffusion extracellular to periplasm
   2-Aminoethylphosphonate [extracellular space] <=> 2-Aminoethylphosphonate [periplasm]
   MetaNetX MNXR95499

8. D-alanyl-D-alanine (DalaDala) transport via diffusion (extracellular to periplasm)
   D-Alanyl-D-alanine [extracellular space] <=> D-Alanyl-D-alanine [periplasm]
   MetaNetX MNXR95679

9. L-alanine transport via diffusion (extracellular to periplasm)
   L-Alanine [extracellular space] <=> L-Alanine [periplasm]
   MetaNetX MNXR95706

10. GlcNAc-anhMurNAc transport via diffusion (extracellular to periplasm)
   N-Acetyl-D-glucosamine(anhydrous)N-Acetylmuramic acid [extracellular space] <=> N-Acetyl-D-glucosamine(anhydrous)N-Acetylmuramic acid [periplasm]
   MetaNetX MNXR95839

11. L-arginine transport via diffusion (extracellular to periplasm)
   L-Arginine [extracellular space] <=> L-Arginine [periplasm]
   Rhea 32143, 32144; MetaNetX MNXR95951

12. L-asparagine transport via diffusion (extracellular to periplasm)
   L-Asparagine [extracellular space] <=> L-Asparagine [periplasm]
   MetaNetX MNXR96069

13. Butyrate transport via diffusion (extracellular to periplasm)
   Butyrate (n-C4:0) [extracellular space] <=> Butyrate (n-C4:0) [periplasm]
   Genes: k141_175_1 or k141_62_99
   MetaNetX MNXR96352

14. Calcium (Ca+2) transport via diffusion (extracellular to periplasm), EC 3.6.3.8
   Calcium [extracellular space] <=> Calcium [periplasm]
   Genes: k141_175_1 or k141_62_99
   Rhea 29671, 29672; MetaNetX MNXR96436

15. Cadmium (Cd+2) transport via diffusion (extracellular to periplasm)
   Cadmium [extracellular space] <=> Cadmium [periplasm]
   Genes: k141_175_1 or k141_62_99
   Rhea 28707, 28708; MetaNetX MNXR96499

16. Choline transport via diffusion (extracellular to periplasm)
   Choline [extracellular space] <=> Choline [periplasm]
   Rhea 32751, 32752; MetaNetX MNXR96693

17. Cellobiose transport transport via diffusion extracellular to periplasm
   Cellobiose [extracellular space] <=> Cellobiose [periplasm]
   MetaNetX MNXR96760

18. Chloride (Cl-1) transport via diffusion (extracellular to periplasm)
   Chloride [extracellular space] <=> Chloride [periplasm]
   Genes: k141_175_1 or k141_62_99
   Rhea 29823, 29824; MetaNetX MNXR96797

19. Chloramphenicol transport via diffusion (extracellular to periplasm)
   Chloramphenicol [extracellular space] <=> Chloramphenicol [periplasm]
   Rhea 35287, 35288; MetaNetX MNXR96808

20. CO2 transport via diffusion (extracellular to periplasm)
   CO2 [extracellular space] <=> CO2 [periplasm]
   Genes: k141_175_1 or k141_62_99 (can also be spontaneous)
   MetaNetX MNXR96810

21. Cobalt (Co+2) transport via diffusion (extracellular to periplasm)
   Co2+ [extracellular space] <=> Co2+ [periplasm]
   Genes: k141_175_1 or k141_62_99
   Rhea 28578, 28579; MetaNetX MNXR96821

22. L-carnitine transport via diffusion (extracellular to periplasm)
   L-Carnitine [extracellular space] <=> L-Carnitine [periplasm]
   Rhea 34959, 34960; MetaNetX MNXR96906

23. Copper (Cu+2) transport via diffusion (extracellular to periplasm)
   Copper [extracellular space] <=> Copper [periplasm]
   Genes: k141_175_1 or k141_62_99
   Rhea 28703, 28704; MetaNetX MNXR96951

24. 1,5-Diaminopentane transport via diffusion (extracellular to periplasm)
   1,5-Diaminopentane [extracellular space] <=> 1,5-Diaminopentane [periplasm]
   MetaNetX MNXR97147

25. Decanoate transport via diffusion (extracellular to periplasm)
   Decanoate (n-C10:0) [extracellular space] <=> Decanoate (n-C10:0) [periplasm]
   MetaNetX MNXR97181

26. Deoxyguanosine transport via diffusion (extracellular to periplasm)
   Deoxyguanosine [extracellular space] <=> Deoxyguanosine [periplasm]
   MetaNetX MNXR97324

27. Deoxyinosine transport via diffusion (extracellular to periplasm)
   Deoxyinosine [extracellular space] <=> Deoxyinosine [periplasm]
   MetaNetX MNXR97466

28. Doxorubicin transport via diffusion (extracellular to periplasm)
   Doxorubicin [extracellular space] <=> Doxorubicin [periplasm]
   Rhea 35079, 35080; MetaNetX MNXR97760

29. Deoxyribose transport via diffusion extracellular to periplasm
   Deoxyribose [extracellular space] <=> Deoxyribose [periplasm]
   MetaNetX MNXR97783

30. D-lactate transport via diffusion (extracellular to periplasm)
   D-Lactate [extracellular space] <=> D-Lactate [periplasm]
   MetaNetX MNXR97840

31. Ethanolamine transport via diffusion (extracellular)
   Ethanolamine [extracellular space] <=> Ethanolamine [periplasm]
   Rhea 32747, 32748; MetaNetX MNXR97974

32. Ethanol transport via diffusion (extracellular to periplasm)
   Ethanol [extracellular space] <=> Ethanol [periplasm]
   Genes: k141_175_1 or k141_62_99
   Rhea 35267, 35268; MetaNetX MNXR97980

33. Iron (II) transport via diffusion (extracellular to periplasm)
   Fe2+ [extracellular space] <=> Fe2+ [periplasm]
   Genes: k141_175_1 or k141_188_3 or k141_62_99
   Rhea 28486, 28487; MetaNetX MNXR99505

34. Iron (III) transport via diffusion (extracellular to periplasm)
   Iron (Fe3+) [extracellular space] <=> Iron (Fe3+) [periplasm]
   Genes: k141_175_1 or k141_62_99
   Rhea 34971, 34972; MetaNetX MNXR99522

35. Formate transport via diffusion (extracellular to periplasm)
   Formate [extracellular space] <=> Formate [periplasm]
   Genes: k141_175_1 or k141_62_99
   Rhea 29679, 29680; MetaNetX MNXR99620

36. D-fructose transport via diffusion (extracellular to periplasm)
   D-Fructose [extracellular space] <=> D-Fructose [periplasm]
   MetaNetX MNXR99663

37. L-fucose transport via diffusion (extracellular to periplasm)
   L-Fucose [extracellular space] <=> L-Fucose [periplasm]
   MetaNetX MNXR99704

38. Fusidic acid transport via diffusion (extracellular to periplasm)
   Fusidic acid [extracellular space] <=> Fusidic acid [periplasm]
   Rhea 35103, 35104; MetaNetX MNXR99717

39. Glycero-3-phosphoethanolamine transport via diffusion (extracellular to periplasm)
   Sn-Glycero-3-phosphoethanolamine [extracellular space] <=> Sn-Glycero-3-phosphoethanolamine [periplasm]
   MetaNetX MNXR99884

40. Glycerophoglycerol transport via diffusion (extracellular to periplasm)
   Glycerophosphoglycerol [extracellular space] <=> Glycerophosphoglycerol [periplasm]
   MetaNetX MNXR99886

41. Beta D-galactose transport via diffusion (extracellular to periplasm)
   Beta D-Galactose [extracellular space] <=> Beta D-Galactose [periplasm]
   MetaNetX MNXR99953

42. D-galactarte transport via diffusion (extracellular to periplasm)
   D-Galactarate [extracellular space] <=> D-Galactarate [periplasm]
   Rhea 28478, 28479; MetaNetX MNXR99963

43. D-glucuronat transport via diffusion (extracellular to periplasm)
   D-Glucuronate [extracellular space] <=> D-Glucuronate [periplasm]
   Genes: k141_175_1 or k141_62_99
   MetaNetX MNXR100235

44. L-glutamine transport via diffusion (extracellular to periplasm)
   L-Glutamine [extracellular space] <=> L-Glutamine [periplasm]
   MetaNetX MNXR100259

45. Glycine betaine transport via diffusion (extracellular to periplasm)
   Glycine betaine [extracellular space] <=> Glycine betaine [periplasm]
   Rhea 28943, 28944; MetaNetX MNXR100317

46. Glycolate transport via diffusion (extracellular to periplasm)
   Glycolate [extracellular space] <=> Glycolate [periplasm]
   Rhea 29447, 29448; MetaNetX MNXR100333

47. Glycerol transport via diffusion (extracellular to periplasm)
   Glycerol [extracellular space] <=> Glycerol [periplasm]
   Genes: k141_175_1 or k141_62_99
   Rhea 29675, 29676; MetaNetX MNXR100343

48. Guanosine transport via diffusion (extracellular to periplasm)
   Guanosine [extracellular space] <=> Guanosine [periplasm]
   MetaNetX MNXR100433

49. H2O transport via diffusion (extracellular to periplasm)
   H2O [extracellular space] <=> H2O [periplasm]
   Genes: k141_175_1 or k141_62_99 (can also be spontaneous)
   Rhea 29667, 29668; MetaNetX MNXR98641

50. Hydrogen transport via diffusion (extracellular to periplasm)
   Hydrogen [extracellular space] <=> Hydrogen [periplasm]
   Genes: k141_175_1 or k141_62_99
   MetaNetX MNXR100495

51. L-histidine transport via diffusion (extracellular to periplasm)
   L-Histidine [extracellular space] <=> L-Histidine [periplasm]
   MetaNetX MNXR100649

52. Hexanoate transport via diffusion (extracellular to periplasm)
   Hexanoate (n-C6:0) [extracellular space] <=> Hexanoate (n-C6:0) [periplasm]
   MetaNetX MNXR100750

53. Hypoxanthine transport via diffusion (extracellular to periplasm)
   Hypoxanthine [extracellular space] <=> Hypoxanthine [periplasm]
   Genes: k141_175_1 or k141_62_99
   MetaNetX MNXR100749

54. Proton transport via diffusion (extracellular to periplasm)
   H+ [extracellular space] <=> H+ [periplasm]
   Genes: k141_175_1 or k141_62_99
   Rhea 34979, 34980; MetaNetX MNXR100765

55. L-isoleucine transport via diffusion (extracellular to periplasm)
   L-Isoleucine [extracellular space] <=> L-Isoleucine [periplasm]
   Genes: k141_175_1 or k141_62_99
   MetaNetX MNXR100824

56. Indole transport via diffusion (extracellular to periplasm)
   Indole [extracellular space] <=> Indole [periplasm]
   MetaNetX MNXR100836

57. Potassium transport via diffusion (extracellular to periplasm)
   Potassium [extracellular space] <=> Potassium [periplasm]
   Genes: k141_175_1 or k141_62_99
   Rhea 29463, 29464; MetaNetX MNXR100950

58. L-alanyl-L-glutamate transport via diffusion (extracellular to periplasm)
   L-alanine-L-glutamate [extracellular space] <=> L-alanine-L-glutamate [periplasm]
   Rhea 35135, 35136; MetaNetX MNXR101005

59. Lactose transport via diffusion (extracellular to periplasm)
   Lactose [extracellular space] <=> Lactose [periplasm]
   MetaNetX MNXR101027

60. L-leucine transport via diffusion (extracellular to periplasm)
   L-Leucine [extracellular space] <=> L-Leucine [periplasm]
   Genes: k141_175_1 or k141_62_99
   MetaNetX MNXR101057

61. L-lysine transport via diffusion (extracellular to periplasm)
   L-Lysine [extracellular space] <=> L-Lysine [periplasm]
   Genes: k141_175_1 or k141_62_99
   MetaNetX MNXR101269

62. L-Lyxose transport via diffusion (extracellular to periplasm)
   L-Lyxose [extracellular space] <=> L-Lyxose [periplasm]
   MetaNetX MNXR101272

63. L-lactate transport via diffusion (extracellular to periplasm)
   L-Lactate [extracellular space] <=> L-Lactate [periplasm]
   Rhea 34987, 34988; MetaNetX MNXR100999

64. D-mannose transport via diffusion (extracellular to periplasm)
   D-Mannose [extracellular space] <=> D-Mannose [periplasm]
   MetaNetX MNXR101402

65. Melibiose transport via diffusion (extracellular to periplasm)
   Melibiose [extracellular space] <=> Melibiose [periplasm]
   MetaNetX MNXR138589

66. Methanol transport via diffusion (extracellular to periplasm)
   Methanol [extracellular space] <=> Methanol [periplasm]
   Genes: k141_175_1 or k141_62_99 (can also be spontaneous)
   Rhea 34871, 34872; MetaNetX MNXR101464

67. L-methionine transport via diffusion (extracellular to periplasm)
   L-Methionine [extracellular space] <=> L-Methionine [periplasm]
   MetaNetX MNXR101493

68. Magnesium (Mg+2) transport via diffusion (extracellular to periplasm)
   Magnesium [extracellular space] <=> Magnesium [periplasm]
   Genes: k141_160_29 or k141_175_1 or k141_62_99
   Rhea 29827, 29828; MetaNetX MNXR101507

69. Manganese (Mn+2) transport via diffusion (extracellular to periplasm)
   Manganese [extracellular space] <=> Manganese [periplasm]
   Genes: k141_175_1 or k141_62_99
   Rhea 28699, 28700; MetaNetX MNXR101670

70. Molybdate transport via diffusion (extracellular to periplasm)
   Molybdate [extracellular space] <=> Molybdate [periplasm]
   Genes: k141_175_1 or k141_62_99
   Rhea 34907, 34908; MetaNetX MNXR101690

71. Methanesulfonate transport via diffusion (extracellular to periplasm)
   Methanesulfonate [extracellular space] <=> Methanesulfonate [periplasm]
   Genes: k141_175_1 or k141_62_99
   MetaNetX MNXR101742

72. Sodium transport via diffusion (extracellular to periplasm)
   Sodium [extracellular space] <=> Sodium [periplasm]
   Genes: k141_175_1 or k141_62_99
   Rhea 34963, 34964; MetaNetX MNXR101804

73. Ammonia transport via diffusion (extracellular to periplasm)
   Ammonium [extracellular space] <=> Ammonium [periplasm]
   Genes: k141_175_1 or k141_62_99 (can also be spontaneous)
   Rhea 28747, 28748; MetaNetX MNXR101950

74. Nickel transport via diffusion (extracellular to periplasm)
   Nickel [extracellular space] <=> Nickel [periplasm]
   Genes: k141_175_1 or k141_62_99
   Rhea 29831, 29832; MetaNetX MNXR101958

75. Nitrite transport via diffusion (extracellular to periplasm)
   Nitrite [extracellular space] <=> Nitrite [periplasm]
   Genes: k141_175_1 or k141_62_99
   Rhea 28983, 28984; MetaNetX MNXR101912

76. Nitrate transport via diffusion (extracellular to periplasm)
   Nitrate [extracellular space] <=> Nitrate [periplasm]
   Genes: k141_175_1 or k141_62_99
   Rhea 34923, 34924; MetaNetX MNXR101992

77. Oxygen transport via diffusion (extracellular to periplasm)
   O2 [extracellular space] <=> O2 [periplasm]
   Genes: none (spontaneous)
   MetaNetX MNXR102090

78. Octanoate transport via diffusion (extracellular to periplasm)
   Octanoate (n-C8:0) [extracellular space] <=> Octanoate (n-C8:0) [periplasm]
   Rhea 29759, 29760; MetaNetX MNXR99126

79. Ornithine transport via diffusion (extracellular to periplasm)
   Ornithine [extracellular space] <=> Ornithine [periplasm]
   MetaNetX MNXR102223

80. Phenethylamine transport via diffusion (extracellular to periplasm)
   Phenethylamine [extracellular space] <=> Phenethylamine [periplasm]
   Rhea 29743, 29744; MetaNetX MNXR102462

81. Phosphate transport via diffusion (extracellular to periplasm)
   Phosphate [extracellular space] <=> Phosphate [periplasm]
   Genes: k141_175_1 or k141_62_99
   Rhea 32823, 32824; MetaNetX MNXR102871

82. Propionate transport via diffusion
   Propionate (n-C3:0) [extracellular space] <=> Propionate (n-C3:0) [periplasm]
   Genes: k141_175_1 or k141_62_99
   MetaNetX MNXR103094

83. L-Prolinylglycine transport via diffusion (extracellular to periplasm)
   L-Prolinylglycine [extracellular space] <=> L-Prolinylglycine [periplasm]
   MetaNetX MNXR103191

84. L-proline transport via diffusion (extracellular to periplasm)
   L-Proline [extracellular space] <=> L-Proline [periplasm]
   MetaNetX MNXR103213

85. Putrescine transport via diffusion (extracellular to periplasm)
   Putrescine [extracellular space] <=> Putrescine [periplasm]
   MetaNetX MNXR103339

86. Pyridoxamine transport via diffusion (extracellular)
   Pyridoxamine [extracellular space] <=> Pyridoxamine [periplasm]
   Rhea 28466, 28467; MetaNetX MNXR103358

87. Pyruvate transport via diffusion (extracellular to periplasm)
   Pyruvate [extracellular space] <=> Pyruvate [periplasm]
   Genes: k141_175_1 or k141_62_99
   MetaNetX MNXR103384

88. Ribose transport via diffusion (extracellular to periplasm)
   D-Ribose [extracellular space] <=> D-Ribose [periplasm]
   MetaNetX MNXR104036

89. L-rhamnose transport via diffusion (extracellular to periplasm)
   L-Rhamnose [extracellular space] <=> L-Rhamnose [periplasm]
   Rhea 34995, 34996; MetaNetX MNXR104042

90. Selenate transport via diffusion (extracellular to periplasm)
   Selenate [extracellular space] <=> Selenate [periplasm]
   Rhea 34887, 34888; MetaNetX MNXR104327

91. L-serine transport via diffusion (extracellular to periplasm)
   L-Serine [extracellular space] <=> L-Serine [periplasm]
   Rhea 35031, 35032; MetaNetX MNXR104354

92. Selenite transport via diffusion (extracellular to periplasm)
   Selenite [extracellular space] <=> Selenite [periplasm]
   Rhea 34891, 34892; MetaNetX MNXR104325

93. Sulfite transport via diffusion (extracellular to periplasm)
   Sulfite [extracellular space] <=> Sulfite [periplasm]
   Genes: k141_175_1 or k141_62_99
   MetaNetX MNXR104460

94. Sulfate transport via diffusion (extracellular to periplasm)
   Sulfate [extracellular space] <=> Sulfate [periplasm]
   Genes: k141_175_1 or k141_62_99 or k141_76_103
   Rhea 34983, 34984; MetaNetX MNXR104469

95. Spermidine transport via diffusion (extracellular to periplasm)
   Spermidine [extracellular space] <=> Spermidine [periplasm]
   Rhea 35039, 35040; MetaNetX MNXR104495

96. Sucrose transport transport via diffusion (extracellular to periplasm)
   Sucrose [extracellular space] <=> Sucrose [periplasm]
   MetaNetX MNXR104641

97. Taurine transport via diffusion (extracellular to periplasm)
   Taurine [extracellular space] <=> Taurine [periplasm]
   Genes: k141_175_1 or k141_62_99
   MetaNetX MNXR104733

98. Thymidine transport via diffusion (extracellular to periplasm)
   Thymidine [extracellular space] <=> Thymidine [periplasm]
   MetaNetX MNXR104821

99. L-threonine transport via diffusion (extracellular to periplasm)
   L-Threonine [extracellular space] <=> L-Threonine [periplasm]
   Rhea 35019, 35020; MetaNetX MNXR104852

100. Trehalose transport via diffusion (extracellular to periplasm)
   Trehalose [extracellular space] <=> Trehalose [periplasm]
   Rhea 17629, 17630; MetaNetX MNXR104933

101. Thiosulfate transport via diffusion (extracellular to periplasm)
   Thiosulfate [extracellular space] <=> Thiosulfate [periplasm]
   Genes: k141_175_1 or k141_62_99
   Rhea 32807, 32808; MetaNetX MNXR104966

102. Tetracycline transport via diffusion (extracellular to periplasm)
   Tetracycline [extracellular space] <=> Tetracycline [periplasm]
   Rhea 35239, 35240; MetaNetX MNXR104976

103. Uric acid transport
   Urate [extracellular space] <=> Urate [periplasm]

104. Uracil transport via diffusion (extracellular to periplasm)
   Uracil [extracellular space] <=> Uracil [periplasm]
   Rhea 27318, 27319; MetaNetX MNXR105147

105. L-valine transport via diffusion (extracellular to periplasm)
   L-Valine [extracellular space] <=> L-Valine [periplasm]
   Genes: k141_175_1 or k141_62_99
   Rhea 29703, 29704; MetaNetX MNXR105190

106. Xanthine transport via diffusion (extracellular to periplasm)
   Xanthine [extracellular space] <=> Xanthine [periplasm]
   MetaNetX MNXR105226

107. Xanthosine transport via diffusion (extracellular to periplasm)
   Xanthosine [extracellular space] <=> Xanthosine [periplasm]
   MetaNetX MNXR105247

108. D-xylose transport via diffusion (extracellular to periplasm)
   D-Xylose [extracellular space] <=> D-Xylose [periplasm]
   MetaNetX MNXR105270

109. Zinc (Zn+2) transport via diffusion (extracellular to periplasm)
   Zinc [extracellular space] <=> Zinc [periplasm]
   Genes: k141_175_1 or k141_62_99
   Rhea 29351, 29352; MetaNetX MNXR105280